One subsystem of Path2Models BMID000000141056, a genome-scale metabolic model of Xylella fastidiosa (strain Temecula1 / ATCC 700964): 1 reaction and 1 gene.
The model assigns no subsystems; reactions are grouped by the KEGG pathway of their KEGG reaction, so a group may be only a fragment of its pathway. Arrows are two-way because the pipeline did not curate directions.

- Dimethylallyl diphosphate + polynucleotide ⇌ diphosphate(3-) + tRNA containing 6-isopentenyladenosine in the intracellular. delta2-isopentenyl-diphosphate:tRNA isopentenyltransferase (EC 2.5.1.75, 2.5.1.8), encoded by PD0067.

Subsystem: Zeatin biosynthesis